# Peroxisome - Streptococcus pyogenes M1 GAS (serotype M1)
KEGG pathway spy04146
Organism: Streptococcus pyogenes M1 GAS (serotype M1) (Prokaryotes > Bacteria > Bacilli > Streptococcus)
Derived from the reference map by orthology, which does not show that the pathway is active here.
Class: Cellular Processes > Transport and catabolism

Peroxisomes are essential organelles that play a key role in redox signalling and lipid homeostasis. They contribute to many crucial metabolic processes such as fatty acid oxidation, biosynthesis of ether lipids and free radical detoxification. The biogenesis of peroxisomes starts with the early peroxins PEX3, PEX16 and PEX19 and proceeds via several steps. The import of membrane proteins into peroxisomes needs PEX19 for recognition, targeting and insertion via docking at PEX3. Matrix proteins in the cytosol are recognized by peroxisomal targeting signals (PTS) and transported to the docking complex at the peroxisomal membrane. Peroxisomes' deficiencies lead to severe and often fatal inherited peroxisomal disorders (PD). PDs are usually classified in two groups. The first group is disorders of peroxisome biogenesis which include Zellweger syndrome, and the second group is single peroxisomal enzyme deficiencies.

Genes
- mvaK1 (SPy_0876): mevalonate kinase [K00869; EC 2.7.1.36]
- sodA (SPy_1406): superoxide dismutase (Fe/Mn) [K04564; EC 1.15.1.1]
